Riboflavin metabolism in Bacillus thuringiensis serovar chinensis CT-43
Subsystem of Path2Models BMID000000141031, a genome-scale metabolic model of Bacillus thuringiensis serovar chinensis CT-43. It holds 9 reactions and 7 genes.
The model assigns no subsystems; reactions are grouped by the KEGG pathway of their KEGG reaction, so a group may be only a fragment of its pathway. Arrows are two-way because the pipeline did not curate directions.

reaction | equation | compartment | EC | gene rule | PMID
MNXR55426_i: ATP:FMN adenylyltransferase | H(+) + ATP + flavin mononucleotide ⇌ diphosphate(3-) + FAD | intracellular | 2.7.7.2 | CT43_CH3806 | -
MNXR2835_i: GTP 7,8-8,9-dihydrolase (diphosphate-forming) | 3 H2O + GTP ⇌ 2 H(+) + diphosphate(3-) + formate + 2,5-diamino-4-hydroxy-6-(5-phosphonatoribosylamino)pyrimidine(3-) | intracellular | 3.5.4.25 | CT43_CH3316 or CT43_CH4119 | -
MNXR1583_i: 2,5-Diamino-6-hydroxy-4-(5-phosphoribosylamino)-pyrimidine 2-aminohydrolase | H(+) + H2O + 2,5-diamino-4-hydroxy-6-(5-phosphonatoribosylamino)pyrimidine(3-) ⇌ NH4(+) + 5-amino-6-(5-phospho-D-ribosylamino)uracil | intracellular | 3.5.4.26 | CT43_CH3315 or CT43_CH4117 | -
MNXR745_i: 5-amino-6-(5-phosphoribitylamino)uracil:NADP+ 1'-oxidoreductase | H(+) + 5-amino-6-(5-phospho-D-ribosylamino)uracil + NADPH ⇌ 5-amino-6-(5-phospho-D-ribitylamino)uracil + NADP(+) | intracellular | 1.1.1.193 | CT43_CH3315 or CT43_CH4117 | -
MNXR55201_i: D-ribulose 5-phosphate formate-lyase (L-3,4-dihydroxybutan-2-one 4-phosphate-forming) | H(+) + 1-deoxy-L-glycero-tetrulose 4-phosphate + formate ⇌ D-ribulose 5-phosphate(2-) | intracellular | 4.1.99.12 | CT43_CH4119 | -
MNXR55877_i: ATP:riboflavin 5'-phosphotransferase | H(+) + flavin mononucleotide + ADP ⇌ riboflavin + ATP | intracellular | 2.7.1.26 | CT43_CH3806 | -
MNXR4584_i: 6,7-Dimethyl-8-(1-D-ribityl)lumazine:6,7-dimethyl-8-(1-D-ribityl)lumazine 2,3-butanediyltransferase | H(+) + riboflavin + 5-amino-6-(D-ribitylamino)uracil ⇌ H(+) + 2 6,7-dimethyl-8-(1-D-ribityl)lumazine | intracellular | 2.5.1.9 | CT43_CH4118 | -
MNXR55878_i: 5-amino-6-(D-ribitylamino)uracil butanedionetransferase | H(+) + 6,7-dimethyl-8-(1-D-ribityl)lumazine + 2 H2O + phosphate ⇌ H(+) + 1-deoxy-L-glycero-tetrulose 4-phosphate + 5-amino-6-(D-ribitylamino)uracil | intracellular | 2.5.1.78, 2.5.1.9 | CT43_CH4120 | -
MNXR57281_i: CTP:riboflavin 5'-phosphotransferase | H(+) + CDP + flavin mononucleotide ⇌ riboflavin + CTP(3-) | intracellular | 2.7.1.161 | CT43_CH3806 | -